One subsystem of Model Exported from COBRA Toolbox (emilpaulitz/PCM), a genome-scale metabolic model of an organism or community that the file does not name: 21 reactions and 22 genes.

- NAD+ + L-Proline <-> NADH + 2 H+, proton + (S)-1-pyrroline-5-carboxylate in the chloroplast. L-proline:NAD+ 5-oxidoreductase (EC 1.5.1.2), no gene assigned.
- N-(L-Arginino)succinate <-> L-Arginine + 2 H+, proton + Fumarate in the chloroplast. 2-(Nomega-L-arginino)succinate arginine-lyase (fumarate-forming) (EC 4.3.2.1), encoded by ATZin9_5G19190.
- H2O, water + L-Arginine <-> L-Ornithine + Urea in the chloroplast. L-arginine amidinohydrolase (EC 3.5.3.1), encoded by At4g08870. Imported from aragem model, gpr from Uniprot
- L-Ornithine + Carbamoyl phosphate <-> Orthophosphate + L-Citrulline in the chloroplast. Carbamoyl-phosphate:L-ornithine carbamoyltransferase (EC 2.1.3.3), encoded by ATZin9_1G67130.
- Adenosine 5-triphosphate + Aspartate + L-Citrulline -> Diphosphate, Pyrophosphate + Adenosine 5-monophosphate + N-(L-Arginino)succinate in the chloroplast. L-Citrulline:L-aspartate ligase (AMP-forming) (EC 6.3.4.5), encoded by ATZin9_4G32250.
- alpha-Ketoglutarate, 2-Oxoglutarate + L-Ornithine + H+, proton <-> Glutamate + L-glutamic in the chloroplast. L-ornithine:2-oxo-acid aminotransferase (EC 2.6.1.13), no gene assigned. Evidence and GPR from Uniprot or BRENDA
- alpha-Ketoglutarate, 2-Oxoglutarate + Aspartate <-> Glutamate + Oxaloacetate in the chloroplast. L-Aspartate:2-oxoglutarate aminotransferase (EC 2.6.1.1), encoded by ATZin9_2G23190 or ATZin9_4G39400.
- Glutamate + H+, proton + N-Acetylornithine -> L-Ornithine + N-Acetyl-L-glutamate in the chloroplast. N2-Acetyl-L-ornithine:L-glutamate N-acetyltransferase (EC 2.3.1.35), no gene assigned.
- Adenosine 5-triphosphate + H+, proton + N-Acetyl-L-glutamate <-> Adenosine 5-diphosphate + N-Acetyl-L-glutamate 5-phosphate in the chloroplast. ATP:N-acetyl-L-glutamate 5-phosphotransferase (EC 2.7.2.8), encoded by ATZin9_3G52680.
- NADP+ + Orthophosphate + H+, proton + N-Acetyl-L-glutamate 5-semialdehyde <-> NADPH + N-Acetyl-L-glutamate 5-phosphate in the chloroplast. N-acetyl-L-glutamate-5-semialdehyde:NADP+ 5-oxidoreductase (phosphrylating) (EC 1.2.1.38), encoded by ATZin9_2G21060.
- [FA0705] CoA 2:0 [Acetyl coenzyme A] + Glutamate + H+, proton <-> CoA + N-Acetyl-L-glutamate in the chloroplast. acetyl-CoA:L-glutamate N-acetyltransferase (EC 2.3.1.1), encoded by At2g22910 or At2g37500 or At4g37670.
- alpha-Ketoglutarate, 2-Oxoglutarate + H+, proton + N-Acetylornithine <-> Glutamate + N-Acetyl-L-glutamate 5-semialdehyde in the chloroplast. N2-Acetyl-L-ornithine:2-oxoglutarate aminotransferase (EC 2.6.1.11), encoded by ATZin9_1G72180.
- H2O, water + NADP+ + Glutamate <-> NADPH + Ammonia + alpha-Ketoglutarate, 2-Oxoglutarate + H+, proton in the chloroplast. L-glutamate:NADP+ oxidoreductase (deaminating) (EC 1.4.1.13, 1.4.1.3, 1.4.1.4), no gene assigned. Imported from aragem model, gpr from Uniprot
- H2O, water + NAD+ + Glutamate <-> NADH + Ammonia + alpha-Ketoglutarate, 2-Oxoglutarate + H+, proton in the chloroplast. L-glutamate:NAD+ oxidoreductase (deaminating) (EC 1.4.1.14, 1.4.1.2, 1.4.1.3), encoded by At5g53460. Imported from aragem model, gpr from Uniprot
- L-glutamic <-> H2O, water + H+, proton + (S)-1-pyrroline-5-carboxylate in the chloroplast. (spontaneous), no gene assigned.
- H2O, water + Glutamine -> Ammonia + Glutamate in the chloroplast. L-glutamine amidohydrolase (EC 1.4.7.1, 2.6.1.85, 6.3.4.2, 6.3.5.5), encoded by ATZin9_2G29380 or ATZin9_2G41300 or ATZin9_5G13010 or ATZin9_5G51920.
- H2O, water + 2 Adenosine 5-triphosphate + Glutamine + Bicarbonate -> 2 Adenosine 5-diphosphate + Orthophosphate + Glutamate + 2 H+, proton + Carbamoyl phosphate in the chloroplast. CBP synthase (EC 6.3.5.5), encoded by ATZin9_1G36540 and ATZin9_3G36680.
- H2O, water + 2 Adenosine 5-triphosphate + CO2, carbon dioxide + Ammonia -> 2 Adenosine 5-diphosphate + Orthophosphate + 3 H+, proton + Carbamoyl phosphate in the chloroplast. carbon-dioxide:ammonia ligase (ADP-forming,carbamate-phosphorylating) (EC 6.3.4.16), encoded by At1g29900. Imported from aragem model, gpr from Uniprot
- H2O, water + Agmatine -> Urea + Putrescine in the chloroplast. agmatine amidinohydrolase (EC 3.5.3.11), encoded by At4g08870. Imported from aragem model, gpr from Uniprot
- H2O, water + N-Acetylornithine -> Acetate + L-Ornithine + H+, proton in the chloroplast. N2-acetyl-L-ornithine amidohydrolase (EC 3.5.1.14, 3.5.1.16), no gene assigned. Evidence and GPR from Uniprot or BRENDA
- L-Arginine -> CO2, carbon dioxide + Agmatine in the chloroplast. L-arginine carboxy-lyase (agmatine-forming) (EC 4.1.1.19), encoded by At2g16500 or At4g34710. Imported from aragem model, gpr from Uniprot

Subsystem: Arginine and proline metabolism